EMBL GEMs Peptoniphilus senegalensis JC140 type strain JC140: Methionine Metabolism
Organism: Peptoniphilus senegalensis JC140 type strain JC140
11 reactions and 7 genes.
The model file names no subsystems; reactions are grouped by the subsystem or pathway that their identifiers have in BiGG, VMH, KEGG or MetaCyc, so a group may be only a fragment of its pathway.

reaction | equation | compartment | EC | gene rule | PMID
HSERTA: Homoserine O trans acetylase | Acetyl-CoA + L-Homoserine <-> CoA + O Acetyl L homoserine | cytosol | 2.3.1.31 | WP_019108048.1 | -
AHSERL2: O acetylhomoserine  thiol  lyase | Hydrogen sulfide + O Acetyl L homoserine -> Acetate + H+ + L-Homocysteine | cytosol | 2.5.1.49 | WP_019107212.1 | -
AHCi: Adenosylhomocysteinase | S-Adenosyl-L-homocysteine + H2O <-> Adenosine + L-Homocysteine | cytosol | 3.3.1.1 | - | -
HSST: Homoserine O-succinyltransferase | L-Homoserine + Succinyl-CoA -> CoA + O-Succinyl-L-homoserine | cytosol | 2.3.1.46 | WP_019108048.1 | -
CYTOM: Cytosine 5 methyltransferase | S-Adenosyl-L-methionine + Cytosine <-> S-Adenosyl-L-homocysteine + H+ + 5-Methylcytosine | cytosol | 2.1.1.37 | - | -
METAT: Methionine adenosyltransferase | ATP + H2O + L-Methionine -> S-Adenosyl-L-methionine + Phosphate + Diphosphate | cytosol | 2.5.1.6 | WP_019107584.1 or WP_019107828.1 | -
METGL: Methionine g lyase | H2O + L-Methionine -> 2-Oxobutanoate + Ammonium + Methanethiol | cytosol | 4.4.1.11 | WP_019107146.1 or WP_019107641.1 | -
METOX1s: Methionine oxidation (spontaneous) | Hydrogen peroxide + L-Methionine -> H2O + L-Methionine Sulfoxide | cytosol | - | none (spontaneous) | -
METSOXR1: L-methionine-S-oxide reductase | L-Methionine Sulfoxide + Reduced thioredoxin -> H2O + L-Methionine + Oxidized thioredoxin | cytosol | 1.8.4.14 | WP_019108236.1 | -
METOX2s: Methionine oxidation 2 (spontaneous) | Hydrogen peroxide + L-Methionine -> H2O + L-methionine-R-sulfoxide | cytosol | - | none (spontaneous) | -
METSOXR2: L-methionine-R-sulfoxide reductase | L-methionine-R-sulfoxide + Reduced thioredoxin -> H2O + L-Methionine + Oxidized thioredoxin | cytosol | 1.8.4.14 | WP_019108236.1 | -

Genes: WP_019107212.1, WP_019108048.1, WP_019107584.1, WP_019107828.1, WP_019107146.1, WP_019107641.1, WP_019108236.1